One subsystem of Recon3D_copy (cdanielmachado/fluxbound), a genome-scale metabolic model of Homo sapiens: 9 reactions and 100 genes (part 17 of 92).
The model file names no subsystems; reactions are grouped by the subsystem or pathway that their identifiers have in BiGG, VMH, KEGG or MetaCyc, so a group may be only a fragment of its pathway.

(continued) ATP5F1D and ATP5F1E and ATP5PB and ATP5MC1 and ATP5ME and ATP5PF and ATP5PO and ATP5MF) or (ATP5PD and ATP5MG and ATP5MGL and DMAC2L and NSF and ATP5F1A and ATP5F1B and ATP5F1C and ATP5F1D and ATP5F1E and ATP5PB and ATP5MC1 and ATP5ME and ATP5PF and ATP5PO and ATP5MF) or (ATP5PD and ATP5MG and ATP5MGL and DMAC2L and NSF and ATP5F1A and ATP5F1B and ATP5F1C and ATP5F1D and ATP5F1E and ATP5PB and ATP5MC1 and ATP5ME and ATP5PF and ATP5PO and ATP5MF) or (ATP5PD and ATP5MG and ATP5MGL and DMAC2L and NSF and ATP5F1A and ATP5F1B and ATP5F1C and ATP5F1D and ATP5F1E and ATP5PB and ATP5MC1 and ATP5ME and ATP5PF and ATP5PO and ATP5MF) or (ATP5PD and ATP5MG and ATP5MGL and DMAC2L and NSF and ATP5F1A and ATP5F1B and ATP5F1C and ATP5F1D and ATP5F1E and ATP5PB and ATP5MC1 and ATP5ME and ATP5PF and ATP5PO and ATP5MF) or (ATP5PD and ATP5MG and ATP5MGL and DMAC2L and NSF and ATP5F1A and ATP5F1B and ATP5F1C and ATP5F1D and ATP5F1E and ATP5PB and ATP5MC1 and ATP5ME and ATP5PF and ATP5PO and ATP5MF) or (ATP5PD and ATP5MG and ATP5MGL and DMAC2L and NSF and ATP5F1A and ATP5F1B and ATP5F1C and ATP5F1D and ATP5F1E and ATP5PB and ATP5MC2 and ATP5ME and ATP5PF and ATP5PO and ATP5MF) or (ATP5PD and ATP5MG and ATP5MGL and DMAC2L and NSF and ATP5F1A and ATP5F1B and ATP5F1C and ATP5F1D and ATP5F1E and ATP5PB and ATP5MC2 and ATP5ME and ATP5PF and ATP5PO and ATP5MF) or (ATP5PD and ATP5MG and ATP5MGL and DMAC2L and NSF and ATP5F1A and ATP5F1B and ATP5F1C and ATP5F1D and ATP5F1E and ATP5PB and ATP5MC2 and ATP5ME and ATP5PF and ATP5PO and ATP5MF) or (ATP5PD and ATP5MG and ATP5MGL and DMAC2L and NSF and ATP5F1A and ATP5F1B and ATP5F1C and ATP5F1D and ATP5F1E and ATP5PB and ATP5MC2 and ATP5ME and ATP5PF and ATP5PO and ATP5MF) or (ATP5PD and ATP5MG and ATP5MGL and DMAC2L and NSF and ATP5F1A and ATP5F1B and ATP5F1C and ATP5F1D and ATP5F1E and ATP5PB and ATP5MC2 and ATP5ME and ATP5PF and ATP5PO and ATP5MF) or (ATP5PD and ATP5MG and ATP5MGL and DMAC2L and NSF and ATP5F1A and ATP5F1B and ATP5F1C and ATP5F1D and ATP5F1E and ATP5PB and ATP5MC2 and ATP5ME and ATP5PF and ATP5PO and ATP5MF) or (ATP5PD and ATP5MG and ATP5MGL and DMAC2L and NSF and ATP5F1A and ATP5F1B and ATP5F1C and ATP5F1D and ATP5F1E and ATP5PB and ATP5MC2 and ATP5ME and ATP5PF and ATP5PO and ATP5MF) or (ATP5PD and ATP5MG and ATP5MGL and DMAC2L and NSF and ATP5F1A and ATP5F1B and ATP5F1C and ATP5F1D and ATP5F1E and ATP5PB and ATP5MC2 and ATP5ME and ATP5PF and ATP5PO and ATP5MF) or (ATP5PD and ATP5MG and ATP5MGL and DMAC2L and NSF and ATP5F1A and ATP5F1B and ATP5F1C and ATP5F1D and ATP5F1E and ATP5PB and ATP5MC2 and ATP5ME and ATP5PF and ATP5PO and ATP5MF) or (ATP5PD and ATP5MG and ATP5MGL and DMAC2L and NSF and ATP5F1A and ATP5F1B and ATP5F1C and ATP5F1D and ATP5F1E and ATP5PB and ATP5MC2 and ATP5ME and ATP5PF and ATP5PO and ATP5MF) or (ATP5PD and ATP5MG and ATP5MGL and DMAC2L and NSF and ATP5F1A and ATP5F1B and ATP5F1C and ATP5F1D and ATP5F1E and ATP5PB and ATP5MC2 and ATP5ME and ATP5PF and ATP5PO and ATP5MF) or (ATP5PD and ATP5MG and ATP5MGL and DMAC2L and NSF and ATP5F1A and ATP5F1B and ATP5F1C and ATP5F1D and ATP5F1E and ATP5PB and ATP5MC2 and ATP5ME and ATP5PF and ATP5PO and ATP5MF) or (ATP5PD and ATP5MG and ATP5MGL and DMAC2L and NSF and ATP5F1A and ATP5F1B and ATP5F1C and ATP5F1D and ATP5F1E and ATP5PB and ATP5MC2 and ATP5ME and ATP5PF and ATP5PO and ATP5MF) or (ATP5PD and ATP5MG and ATP5MGL and DMAC2L and NSF and ATP5F1A and ATP5F1B and ATP5F1C and ATP5F1D and ATP5F1E and ATP5PB and ATP5MC2 and ATP5ME and ATP5PF and ATP5PO and ATP5MF) or (ATP5PD and ATP5MG and ATP5MGL and DMAC2L and NSF and ATP5F1A and ATP5F1B and ATP5F1C and ATP5F1D and ATP5F1E and ATP5PB and ATP5MC2 and ATP5ME and ATP5PF and ATP5PO and ATP5MF) or (ATP5PD and ATP5MG and ATP5MGL and DMAC2L and NSF and ATP5F1A and ATP5F1B and ATP5F1C and ATP5F1D and ATP5F1E and ATP5PB and ATP5MC2 and ATP5ME and ATP5PF and ATP5PO and ATP5MF) or (ATP5PD and ATP5MG and ATP5MGL and DMAC2L and NSF and ATP5F1A and ATP5F1B and ATP5F1C and ATP5F1D and ATP5F1E and ATP5PB and ATP5MC2 and ATP5ME and ATP5PF and ATP5PO and ATP5MF) or (ATP5PD and ATP5MG and ATP5MGL and DMAC2L and NSF and ATP5F1A and ATP5F1B and ATP5F1C and ATP5F1D and ATP5F1E and ATP5PB and ATP5MC2 and ATP5ME and ATP5PF and ATP5PO and ATP5MF) or (ATP5PD and ATP5MG and ATP5MGL and DMAC2L and NSF and ATP5F1A and ATP5F1B and ATP5F1C and ATP5F1D and ATP5F1E and ATP5PB and ATP5MC2 and ATP5ME and ATP5PF and ATP5PO and ATP5MF) or (ATP5PD and ATP5MG and ATP5MGL and DMAC2L and NSF and ATP5F1A and ATP5F1B and ATP5F1C and ATP5F1D and ATP5F1E and ATP5PB and ATP5MC2 and ATP5ME and ATP5PF and ATP5PO and ATP5MF) or (ATP5PD and ATP5MG and ATP5MGL and DMAC2L and NSF and ATP5F1A and ATP5F1B and ATP5F1C and ATP5F1D and ATP5F1E and ATP5PB and ATP5MC2 and ATP5ME and ATP5PF and ATP5PO and ATP5MF) or (ATP5PD and ATP5MG and ATP5MGL and DMAC2L and NSF and ATP5F1A and ATP5F1B and ATP5F1C and ATP5F1D and ATP5F1E and ATP5PB and ATP5MC2 and ATP5ME and ATP5PF and ATP5PO and ATP5MF) or (ATP5PD and ATP5MG and ATP5MGL and DMAC2L and NSF and ATP5F1A and ATP5F1B and ATP5F1C and ATP5F1D and ATP5F1E and ATP5PB and ATP5MC2 and ATP5ME and ATP5PF and ATP5PO and ATP5MF) or (ATP5PD and ATP5MG and ATP5MGL and DMAC2L and NSF and ATP5F1A and ATP5F1B and ATP5F1C and ATP5F1D and ATP5F1E and ATP5PB and ATP5MC2 and ATP5ME and ATP5PF and ATP5PO and ATP5MF) or (ATP5PD and ATP5MG and ATP5MGL and DMAC2L and NSF and ATP5F1A and ATP5F1B and ATP5F1C and ATP5F1D and ATP5F1E and ATP5PB and ATP5MC2 and ATP5ME and ATP5PF and ATP5PO and ATP5MF) or (ATP5PD and ATP5MG and ATP5MGL and DMAC2L and NSF and ATP5F1A and ATP5F1B and ATP5F1C and ATP5F1D and ATP5F1E and ATP5PB and ATP5MC2 and ATP5ME and ATP5PF and ATP5PO and ATP5MF) or (ATP5PD and ATP5MG and ATP5MGL and DMAC2L and NSF and ATP5F1A and ATP5F1B and ATP5F1C and ATP5F1D and ATP5F1E and ATP5PB and ATP5MC2 and ATP5ME and ATP5PF and ATP5PO and ATP5MF) or (ATP5PD and ATP5MG and ATP5MGL and DMAC2L and NSF and ATP5F1A and ATP5F1B and ATP5F1C and ATP5F1D and ATP5F1E and ATP5PB and ATP5MC2 and ATP5ME and ATP5PF and ATP5PO and ATP5MF) or (ATP5PD and ATP5MG and ATP5MGL and DMAC2L and NSF and ATP5F1A and ATP5F1B and ATP5F1C and ATP5F1D and ATP5F1E and ATP5PB and ATP5MC2 and ATP5ME and ATP5PF and ATP5PO and ATP5MF) or (ATP5PD and ATP5MG and ATP5MGL and DMAC2L and NSF and ATP5F1A and ATP5F1B and ATP5F1C and ATP5F1D and ATP5F1E and ATP5PB and ATP5MC2 and ATP5ME and ATP5PF and ATP5PO and ATP5MF) or (ATP5PD and ATP5MG and ATP5MGL and DMAC2L and NSF and ATP5F1A and ATP5F1B and ATP5F1C and ATP5F1D and ATP5F1E and ATP5PB and ATP5MC3 and ATP5ME and ATP5PF and ATP5PO and ATP5MF) or (ATP5PD and ATP5MG and ATP5MGL and DMAC2L and NSF and ATP5F1A and ATP5F1B and ATP5F1C and ATP5F1D and ATP5F1E and ATP5PB and ATP5MC3 and ATP5ME and ATP5PF and ATP5PO and ATP5MF) or (ATP5PD and ATP5MG and ATP5MGL and DMAC2L and NSF and ATP5F1A and ATP5F1B and ATP5F1C and ATP5F1D and ATP5F1E and ATP5PB and ATP5MC3 and ATP5ME and ATP5PF and ATP5PO and ATP5MF) or (ATP5PD and ATP5MG and ATP5MGL and DMAC2L and NSF and ATP5F1A and ATP5F1B and ATP5F1C and ATP5F1D and ATP5F1E and ATP5PB and ATP5MC3 and ATP5ME and ATP5PF and ATP5PO and ATP5MF) or (ATP5PD and ATP5MG and ATP5MGL and DMAC2L and NSF and ATP5F1A and ATP5F1B and ATP5F1C and ATP5F1D and ATP5F1E and ATP5PB and ATP5MC3 and ATP5ME and ATP5PF and ATP5PO and ATP5MF) or (ATP5PD and ATP5MG and ATP5MGL and DMAC2L and NSF and ATP5F1A and ATP5F1B and ATP5F1C and ATP5F1D and ATP5F1E and ATP5PB and ATP5MC3 and ATP5ME and ATP5PF and ATP5PO and ATP5MF) or (ATP5PD and ATP5MG and ATP5MGL and DMAC2L and NSF and ATP5F1A and ATP5F1B and ATP5F1C and ATP5F1D and ATP5F1E and ATP5PB and ATP5MC3 and ATP5ME and ATP5PF and ATP5PO and ATP5MF) or (ATP5PD and ATP5MG and ATP5MGL and DMAC2L and NSF and ATP5F1A and ATP5F1B and ATP5F1C and ATP5F1D and ATP5F1E and ATP5PB and ATP5MC3 and ATP5ME and ATP5PF and ATP5PO and ATP5MF) or (ATP5PD and ATP5MG and ATP5MGL and DMAC2L and NSF and ATP5F1A and ATP5F1B and ATP5F1C and ATP5F1D and ATP5F1E and ATP5PB and ATP5MC3 and ATP5ME and ATP5PF and ATP5PO and ATP5MF) or (ATP5PD and ATP5MG and ATP5MGL and DMAC2L and NSF and ATP5F1A and ATP5F1B and ATP5F1C and ATP5F1D and ATP5F1E and ATP5PB and ATP5MC3 and ATP5ME and ATP5PF and ATP5PO and ATP5MF) or (ATP5PD and ATP5MG and ATP5MGL and DMAC2L and NSF and ATP5F1A and ATP5F1B and ATP5F1C and ATP5F1D and ATP5F1E and ATP5PB and ATP5MC3 and ATP5ME and ATP5PF and ATP5PO and ATP5MF) or (ATP5PD and ATP5MG and ATP5MGL and DMAC2L and NSF and ATP5F1A and ATP5F1B and ATP5F1C and ATP5F1D and ATP5F1E and ATP5PB and ATP5MC3 and ATP5ME and ATP5PF and ATP5PO and ATP5MF) or (ATP5PD and ATP5MG and ATP5MGL and DMAC2L and NSF and ATP5F1A and ATP5F1B and ATP5F1C and ATP5F1D and ATP5F1E and ATP5PB and ATP5MC3 and ATP5ME and ATP5PF and ATP5PO and ATP5MF) or (ATP5PD and ATP5MG and ATP5MGL and DMAC2L and NSF and ATP5F1A and ATP5F1B and ATP5F1C and ATP5F1D and ATP5F1E and ATP5PB and ATP5MC3 and ATP5ME and ATP5PF and ATP5PO and ATP5MF) or (ATP5PD and ATP5MG and ATP5MGL and DMAC2L and NSF and ATP5F1A and ATP5F1B and ATP5F1C and ATP5F1D and ATP5F1E and ATP5PB and ATP5MC3 and ATP5ME and ATP5PF and ATP5PO and ATP5MF) or (ATP5PD and ATP5MG and ATP5MGL and DMAC2L and NSF and ATP5F1A and ATP5F1B and ATP5F1C and ATP5F1D and ATP5F1E and ATP5PB and ATP5MC3 and ATP5ME and ATP5PF and ATP5PO and ATP5MF) or (ATP5PD and ATP5MG and ATP5MGL and DMAC2L and NSF and ATP5F1A and ATP5F1B and ATP5F1C and ATP5F1D and ATP5F1E and ATP5PB and ATP5MC3 and ATP5ME and ATP5PF and ATP5PO and ATP5MF) or (ATP5PD and ATP5MG and ATP5MGL and DMAC2L and NSF and ATP5F1A and ATP5F1B and ATP5F1C and ATP5F1D and ATP5F1E and ATP5PB and ATP5MC3 and ATP5ME and ATP5PF and ATP5PO and ATP5MF) or (ATP5PD and ATP5MG and ATP5MGL and DMAC2L and NSF and ATP5F1A and ATP5F1B and ATP5F1C and ATP5F1D and ATP5F1E and ATP5PB and ATP5MC3 and ATP5ME and ATP5PF and ATP5PO and ATP5MF) or (ATP5PD and ATP5MG and ATP5MGL and DMAC2L and NSF and ATP5F1A and ATP5F1B and ATP5F1C and ATP5F1D and ATP5F1E and ATP5PB and ATP5MC3 and ATP5ME and ATP5PF and ATP5PO and ATP5MF) or (ATP5PD and ATP5MG and ATP5MGL and DMAC2L and NSF and ATP5F1A and ATP5F1B and ATP5F1C and ATP5F1D and ATP5F1E and ATP5PB and ATP5MC3 and ATP5ME and ATP5PF and ATP5PO and ATP5MF) or (ATP5PD and ATP5MG and ATP5MGL and DMAC2L and NSF and ATP5F1A and ATP5F1B and ATP5F1C and ATP5F1D and ATP5F1E and ATP5PB and ATP5MC3 and ATP5ME and ATP5PF and ATP5PO and ATP5MF) or (ATP5PD and ATP5MG and ATP5MGL and DMAC2L and NSF and ATP5F1A and ATP5F1B and ATP5F1C and ATP5F1D and ATP5F1E and ATP5PB and ATP5MC3 and ATP5ME and ATP5PF and ATP5PO and ATP5MF) or (ATP5PD and ATP5MG and ATP5MGL and DMAC2L and NSF and ATP5F1A and ATP5F1B and ATP5F1C and ATP5F1D and ATP5F1E and ATP5PB and ATP5MC3 and ATP5ME and ATP5PF and ATP5PO and ATP5MF) or (ATP5PD and ATP5MG and ATP5MGL and DMAC2L and NSF and ATP5F1A and ATP5F1B and ATP5F1C and ATP5F1D and ATP5F1E and ATP5PB and ATP5MC3 and ATP5ME and ATP5PF and ATP5PO and ATP5MF) or (ATP5PD and ATP5MG and ATP5MGL and DMAC2L and NSF and ATP5F1A and ATP5F1B and ATP5F1C and ATP5F1D and ATP5F1E and ATP5PB and ATP5MC3 and ATP5ME and ATP5PF and ATP5PO and ATP5MF) or (ATP5PD and ATP5MG and ATP5MGL and DMAC2L and NSF and ATP5F1A and ATP5F1B and ATP5F1C and ATP5F1D and ATP5F1E and ATP5PB and ATP5MC3 and ATP5ME and ATP5PF and ATP5PO and ATP5MF) or (ATP5PD and ATP5MG and ATP5MGL and DMAC2L and NSF and ATP5F1A and ATP5F1B and ATP5F1C and ATP5F1D and ATP5F1E and ATP5PB and ATP5MC3 and ATP5ME and ATP5PF and ATP5PO and ATP5MF) or (ATP5PD and ATP5MG and ATP5MGL and DMAC2L and NSF and ATP5F1A and ATP5F1B and ATP5F1C and ATP5F1D and ATP5F1E and ATP5PB and ATP5MC3 and ATP5ME and ATP5PF and ATP5PO and ATP5MF) or (ATP5PD and ATP5MG and ATP5MGL and DMAC2L and NSF and ATP5F1A and ATP5F1B and ATP5F1C and ATP5F1D and ATP5F1E and ATP5PB and ATP5MC3 and ATP5ME and ATP5PF and ATP5PO and ATP5MF) or (ATP5PD and ATP5MG and ATP5MGL and DMAC2L and NSF and ATP5F1A and ATP5F1B and ATP5F1C and ATP5F1D and ATP5F1E and ATP5PB and ATP5MC3 and ATP5ME and ATP5PF and ATP5PO and ATP5MF) or (ATP5PD and ATP5MG and ATP5MGL and DMAC2L and NSF and ATP5F1A and ATP5F1B and ATP5F1C and ATP5F1D and ATP5F1E and ATP5PB and ATP5MC3 and ATP5ME and ATP5PF and ATP5PO and ATP5MF) or (ATP5PD and ATP5MG and ATP5MGL and DMAC2L and NSF and ATP5F1A and ATP5F1B and ATP5F1C and ATP5F1D and ATP5F1E and ATP5PB and ATP5MC3 and ATP5ME and ATP5PF and ATP5PO and ATP5MF) or (ATP5PD and ATP5MG and ATP5MGL and DMAC2L and NSF and ATP5F1A and ATP5F1B and ATP5F1C and ATP5F1D and ATP5F1E and ATP5PB and ATP5MC3 and ATP5ME and ATP5PF and ATP5PO and ATP5MF) or (ATP5PD and ATP5MG and ATP5MGL and DMAC2L and NSF and ATP5F1A and ATP5F1B and ATP5F1C and ATP5F1D and ATP5F1E and ATP5PB and ATP5MC3 and ATP5ME and ATP5PF and ATP5PO and ATP5MF) or (ATP5PD and ATP5MG and ATP5MGL and DMAC2L and NSF and ATP5F1A and ATP5F1B and ATP5F1C and ATP5F1D and ATP5F1E and ATP5PB and ATP5MC3 and ATP5ME and ATP5PF and ATP5PO and ATP5MF) or (ATP5PD and ATP5MG and ATP5MGL and DMAC2L and NSF and ATP5F1A and ATP5F1B and ATP5F1C and ATP5F1D and ATP5F1E and ATP5PB and ATP5MC3 and ATP5ME and ATP5PF and ATP5PO and ATP5MF) or (ATP5PD and ATP5MG and ATP5MGL and DMAC2L and NSF and ATP5F1A and ATP5F1B and ATP5F1C and ATP5F1D and ATP5F1E and ATP5PB and ATP5MC3 and ATP5ME and ATP5PF and ATP5PO and ATP5MF) or (ATP5PD and ATP5MG and ATP5MGL and DMAC2L and NSF and ATP5F1A and ATP5F1B and ATP5F1C and ATP5F1D and ATP5F1E and ATP5PB and ATP5MC3 and ATP5ME and ATP5PF and ATP5PO and ATP5MF) or (ATP5PD and ATP5MG and ATP5MGL and DMAC2L and NSF and ATP5F1A and ATP5F1B and ATP5F1C and ATP5F1D and ATP5F1E and ATP5PB and ATP5MC3 and ATP5ME and ATP5PF and ATP5PO and ATP5MF) or (ATP5PD and ATP5MG and ATP5MGL and DMAC2L and NSF and ATP5F1A and ATP5F1B and ATP5F1C and ATP5F1D and ATP5F1E and ATP5PB and ATP5MC3 and ATP5ME and ATP5PF and ATP5PO and ATP5MF) or (ATP5PD and ATP5MG and ATP5MGL and DMAC2L and NSF and ATP5F1A and ATP5F1B and ATP5F1C and ATP5F1D and ATP5F1E and ATP5PB and ATP5MC3 and ATP5ME and ATP5PF and ATP5PO and ATP5MF) or (ATP5PD and ATP5MG and ATP5MGL and DMAC2L and NSF and ATP5F1A and ATP5F1B and ATP5F1C and ATP5F1D and ATP5F1E and ATP5PB and ATP5MC3 and ATP5ME and ATP5PF and ATP5PO and ATP5MF) or (ATP5PD and ATP5MG and ATP5MGL and DMAC2L and NSF and ATP5F1A and ATP5F1B and ATP5F1C and ATP5F1D and ATP5F1E and ATP5PB and ATP5MC3 and ATP5ME and ATP5PF and ATP5PO and ATP5MF) or (ATP5PD and ATP5MG and ATP5MGL and DMAC2L and NSF and ATP5F1A and ATP5F1B and ATP5F1C and ATP5F1D and ATP5F1E and ATP5PB and ATP5MC3 and ATP5ME and ATP5PF and ATP5PO and ATP5MF) or (ATP5PD and ATP5MG and ATP5MGL and DMAC2L and NSF and ATP5F1A and ATP5F1B and ATP5F1C and ATP5F1D and ATP5F1E and ATP5PB and ATP5MC1 and ATP5ME and ATP5PF and ATP5PO and ATP5MF) or (ATP5PD and ATP5MG and ATP5MGL and DMAC2L and NSF and ATP5F1A and ATP5F1B and ATP5F1C and ATP5F1D and ATP5F1E and ATP5PB and ATP5MC1 and ATP5ME and ATP5PF and ATP5PO and ATP5MF) or (ATP5PD and ATP5MG and ATP5MGL and DMAC2L and NSF and ATP5F1A and ATP5F1B and ATP5F1C and ATP5F1D and ATP5F1E and ATP5PB and ATP5MC1 and ATP5ME and ATP5PF and ATP5PO and ATP5MF) or (ATP5PD and ATP5MG and ATP5MGL and DMAC2L and NSF and ATP5F1A and ATP5F1B and ATP5F1C and ATP5F1D and ATP5F1E and ATP5PB and ATP5MC1 and ATP5ME and ATP5PF and ATP5PO and ATP5MF) or (ATP5PD and ATP5MG and ATP5MGL and DMAC2L and NSF and ATP5F1A and ATP5F1B and ATP5F1C and ATP5F1D and ATP5F1E and ATP5PB and ATP5MC1 and ATP5ME and ATP5PF and ATP5PO and ATP5MF) or (ATP5PD and ATP5MG and ATP5MGL and DMAC2L and NSF and ATP5F1A and ATP5F1B and ATP5F1C and ATP5F1D and ATP5F1E and ATP5PB and ATP5MC1 and ATP5ME and ATP5PF and ATP5PO and ATP5MF) or (ATP5PD and ATP5MG and ATP5MGL and DMAC2L and NSF and ATP5F1A and ATP5F1B and ATP5F1C and ATP5F1D and ATP5F1E and ATP5PB and ATP5MC1 and ATP5ME and ATP5PF and ATP5PO and ATP5MF) or (ATP5PD and ATP5MG and ATP5MGL and DMAC2L and NSF and ATP5F1A and ATP5F1B and ATP5F1C and ATP5F1D and ATP5F1E and ATP5PB and ATP5MC1 and ATP5ME and ATP5PF and ATP5PO and ATP5MF) or (ATP5PD and ATP5MG and ATP5MGL and DMAC2L and NSF and ATP5F1A and ATP5F1B and ATP5F1C and ATP5F1D and ATP5F1E and ATP5PB and ATP5MC1 and ATP5ME and ATP5PF and ATP5PO and ATP5MF) or (ATP5PD and ATP5MG and ATP5MGL and DMAC2L and NSF and ATP5F1A and ATP5F1B and ATP5F1C and ATP5F1D and ATP5F1E and ATP5PB and ATP5MC1 and ATP5ME and ATP5PF and ATP5PO and ATP5MF) or (ATP5PD and ATP5MG and ATP5MGL and DMAC2L and NSF and ATP5F1A and ATP5F1B and ATP5F1C and ATP5F1D and ATP5F1E and ATP5PB and ATP5MC1 and ATP5ME and ATP5PF and ATP5PO and ATP5MF) or (ATP5PD and ATP5MG and ATP5MGL and DMAC2L and NSF and ATP5F1A and ATP5F1B and ATP5F1C and ATP5F1D and ATP5F1E and ATP5PB and ATP5MC1 and ATP5ME and ATP5PF and ATP5PO and ATP5MF) or (ATP5PD and ATP5MG and ATP5MGL and DMAC2L and NSF and ATP5F1A and ATP5F1B and ATP5F1C and ATP5F1D and ATP5F1E and ATP5PB and ATP5MC1 and ATP5ME and ATP5PF and ATP5PO and ATP5MF) or (ATP5PD and ATP5MG and ATP5MGL and DMAC2L and NSF and ATP5F1A and ATP5F1B and ATP5F1C and ATP5F1D and ATP5F1E and ATP5PB and ATP5MC1 and ATP5ME and ATP5PF and ATP5PO and ATP5MF) or (ATP5PD and ATP5MG and ATP5MGL and DMAC2L and NSF and ATP5F1A and ATP5F1B and ATP5F1C and ATP5F1D and ATP5F1E and ATP5PB and ATP5MC1 and ATP5ME and ATP5PF and ATP5PO and ATP5MF) or (ATP5PD and ATP5MG and ATP5MGL and DMAC2L and NSF and ATP5F1A and ATP5F1B and ATP5F1C and ATP5F1D and ATP5F1E and ATP5PB and ATP5MC1 and ATP5ME and ATP5PF and ATP5PO and ATP5MF) or (ATP5PD and ATP5MG and ATP5MGL and DMAC2L and NSF and ATP5F1A and ATP5F1B and ATP5F1C and ATP5F1D and ATP5F1E and ATP5PB and ATP5MC1 and ATP5ME and ATP5PF and ATP5PO and ATP5MF) or (ATP5PD and ATP5MG and ATP5MGL and DMAC2L and NSF and ATP5F1A and ATP5F1B and ATP5F1C and ATP5F1D and ATP5F1E and ATP5PB and ATP5MC1 and ATP5ME and ATP5PF and ATP5PO and ATP5MF) or (ATP5PD and ATP5MG and ATP5MGL and DMAC2L and NSF and ATP5F1A and ATP5F1B and ATP5F1C and ATP5F1D and ATP5F1E and ATP5PB and ATP5MC1 and ATP5ME and ATP5PF and ATP5PO and ATP5MF) or (ATP5PD and ATP5MG and ATP5MGL and DMAC2L and NSF and ATP5F1A and ATP5F1B and ATP5F1C and ATP5F1D and ATP5F1E and ATP5PB and ATP5MC1 and ATP5ME and ATP5PF and ATP5PO and ATP5MF) or (ATP5PD and ATP5MG and ATP5MGL and DMAC2L and NSF and ATP5F1A and ATP5F1B and ATP5F1C and ATP5F1D and ATP5F1E and ATP5PB and ATP5MC1 and ATP5ME and ATP5PF and ATP5PO and ATP5MF) or (ATP5PD and ATP5MG and ATP5MGL and DMAC2L and NSF and ATP5F1A and ATP5F1B and ATP5F1C and ATP5F1D and ATP5F1E and ATP5PB and ATP5MC1 and ATP5ME and ATP5PF and ATP5PO and ATP5MF) or (ATP5PD and ATP5MG and ATP5MGL and DMAC2L and NSF and ATP5F1A and ATP5F1B and ATP5F1C and ATP5F1D and ATP5F1E and ATP5PB and ATP5MC1 and ATP5ME and ATP5PF and ATP5PO and ATP5MF) or (ATP5PD and ATP5MG and ATP5MGL and DMAC2L and NSF and ATP5F1A and ATP5F1B and ATP5F1C and ATP5F1D and ATP5F1E and ATP5PB and ATP5MC1 and ATP5ME and ATP5PF and ATP5PO and ATP5MF) or (ATP5PD and ATP5MG and ATP5MGL and DMAC2L and NSF and ATP5F1A and ATP5F1B and ATP5F1C and ATP5F1D and ATP5F1E and ATP5PB and ATP5MC1 and ATP5ME and ATP5PF and ATP5PO and ATP5MF) or (ATP5PD and ATP5MG and ATP5MGL and DMAC2L and NSF and ATP5F1A and ATP5F1B and ATP5F1C and ATP5F1D and ATP5F1E and ATP5PB and ATP5MC1 and ATP5ME and ATP5PF and ATP5PO and ATP5MF) or (ATP5PD and ATP5MG and ATP5MGL and DMAC2L and NSF and ATP5F1A and ATP5F1B and ATP5F1C and ATP5F1D and ATP5F1E and ATP5PB and ATP5MC1 and ATP5ME and ATP5PF and ATP5PO and ATP5MF) or (ATP5PD and ATP5MG and ATP5MGL and DMAC2L and NSF and ATP5F1A and ATP5F1B and ATP5F1C and ATP5F1D and ATP5F1E and ATP5PB and ATP5MC1 and ATP5ME and ATP5PF and ATP5PO and ATP5MF) or (ATP5PD and ATP5MG and ATP5MGL and DMAC2L and NSF and ATP5F1A and ATP5F1B and ATP5F1C and ATP5F1D and ATP5F1E and ATP5PB and ATP5MC1 and ATP5ME and ATP5PF and ATP5PO and ATP5MF) or (ATP5PD and ATP5MG and ATP5MGL and DMAC2L and NSF and ATP5F1A and ATP5F1B and ATP5F1C and ATP5F1D and ATP5F1E and ATP5PB and ATP5MC1 and ATP5ME and ATP5PF and ATP5PO and ATP5MF) or (ATP5PD and ATP5MG and ATP5MGL and DMAC2L and NSF and ATP5F1A and ATP5F1B and ATP5F1C and ATP5F1D and ATP5F1E and ATP5PB and ATP5MC2 and ATP5ME and ATP5PF and ATP5PO and ATP5MF) or (ATP5PD and ATP5MG and ATP5MGL and DMAC2L and NSF and ATP5F1A and ATP5F1B and ATP5F1C and ATP5F1D and ATP5F1E and ATP5PB and ATP5MC2 and ATP5ME and ATP5PF and ATP5PO and ATP5MF) or (ATP5PD and ATP5MG and ATP5MGL and DMAC2L and NSF and ATP5F1A and ATP5F1B and ATP5F1C and ATP5F1D and ATP5F1E and ATP5PB and ATP5MC2 and ATP5ME and ATP5PF and ATP5PO and ATP5MF) or (ATP5PD and ATP5MG and ATP5MGL and DMAC2L and NSF and ATP5F1A and ATP5F1B and ATP5F1C and ATP5F1D and ATP5F1E and ATP5PB and ATP5MC2 and ATP5ME and ATP5PF and ATP5PO and ATP5MF) or (ATP5PD and ATP5MG and ATP5MGL and DMAC2L and NSF and ATP5F1A and ATP5F1B and ATP5F1C and ATP5F1D and ATP5F1E and ATP5PB and ATP5MC2 and ATP5ME and ATP5PF and ATP5PO and ATP5MF) or (ATP5PD and ATP5MG and ATP5MGL and DMAC2L and NSF and ATP5F1A and ATP5F1B and ATP5F1C and ATP5F1D and ATP5F1E and ATP5PB and ATP5MC2 and ATP5ME and ATP5PF and ATP5PO and ATP5MF) or (ATP5PD and ATP5MG and ATP5MGL and DMAC2L and NSF and ATP5F1A and ATP5F1B and ATP5F1C and ATP5F1D and ATP5F1E and ATP5PB and ATP5MC2 and ATP5ME and ATP5PF and ATP5PO and ATP5MF) or (ATP5PD and ATP5MG and ATP5MGL and DMAC2L and NSF and ATP5F1A and ATP5F1B and ATP5F1C and ATP5F1D and ATP5F1E and ATP5PB and ATP5MC2 and ATP5ME and ATP5PF and ATP5PO and ATP5MF) or (ATP5PD and ATP5MG and ATP5MGL and DMAC2L and NSF and ATP5F1A and ATP5F1B and ATP5F1C and ATP5F1D and ATP5F1E and ATP5PB and ATP5MC2 and ATP5ME and ATP5PF and ATP5PO and ATP5MF) or (ATP5PD and ATP5MG and ATP5MGL and DMAC2L and NSF and ATP5F1A and ATP5F1B and ATP5F1C and ATP5F1D and ATP5F1E and ATP5PB and ATP5MC2 and ATP5ME and ATP5PF and ATP5PO and ATP5MF) or (ATP5PD and ATP5MG and ATP5MGL and DMAC2L and NSF and ATP5F1A and ATP5F1B and ATP5F1C and ATP5F1D and ATP5F1E and ATP5PB and ATP5MC2 and ATP5ME and ATP5PF and ATP5PO and ATP5MF) or (ATP5PD and ATP5MG and ATP5MGL and DMAC2L and NSF and ATP5F1A and ATP5F1B and ATP5F1C and ATP5F1D and ATP5F1E and ATP5PB and ATP5MC2 and ATP5ME and ATP5PF and ATP5PO and ATP5MF) or (ATP5PD and ATP5MG and ATP5MGL and DMAC2L and NSF and ATP5F1A and ATP5F1B and ATP5F1C and ATP5F1D and ATP5F1E and ATP5PB and ATP5MC2 and ATP5ME and ATP5PF and ATP5PO and ATP5MF) or (ATP5PD and ATP5MG and ATP5MGL and DMAC2L and NSF and ATP5F1A and ATP5F1B and ATP5F1C and ATP5F1D and ATP5F1E and ATP5PB and ATP5MC2 and ATP5ME and ATP5PF and ATP5PO and ATP5MF) or (ATP5PD and ATP5MG and ATP5MGL and DMAC2L and NSF and ATP5F1A and ATP5F1B and ATP5F1C and ATP5F1D and ATP5F1E and ATP5PB and ATP5MC2 and ATP5ME and ATP5PF and ATP5PO and ATP5MF) or (ATP5PD and ATP5MG and ATP5MGL and DMAC2L and NSF and ATP5F1A and ATP5F1B and ATP5F1C and ATP5F1D and ATP5F1E and ATP5PB and ATP5MC2 and ATP5ME and ATP5PF and ATP5PO and ATP5MF) or (ATP5PD and ATP5MG and ATP5MGL and DMAC2L and NSF and ATP5F1A and ATP5F1B and ATP5F1C and ATP5F1D and ATP5F1E and ATP5PB and ATP5MC2 and ATP5ME and ATP5PF and ATP5PO and ATP5MF) or (ATP5PD and ATP5MG and ATP5MGL and DMAC2L and NSF and ATP5F1A and ATP5F1B and ATP5F1C and ATP5F1D and ATP5F1E and ATP5PB and ATP5MC2 and ATP5ME and ATP5PF and ATP5PO and ATP5MF) or (ATP5PD and ATP5MG and ATP5MGL and DMAC2L and NSF and ATP5F1A and ATP5F1B and ATP5F1C and ATP5F1D and ATP5F1E and ATP5PB and ATP5MC2 and ATP5ME and ATP5PF and ATP5PO and ATP5MF) or (ATP5PD and ATP5MG and ATP5MGL and DMAC2L and NSF and ATP5F1A and ATP5F1B and ATP5F1C and ATP5F1D and ATP5F1E and ATP5PB and ATP5MC2 and ATP5ME and ATP5PF and ATP5PO and ATP5MF) or (ATP5PD and ATP5MG and ATP5MGL and DMAC2L and NSF and ATP5F1A and ATP5F1B and ATP5F1C and ATP5F1D and ATP5F1E and ATP5PB and ATP5MC2 and ATP5ME and ATP5PF and ATP5PO and ATP5MF) or (ATP5PD and ATP5MG and ATP5MGL and DMAC2L and NSF and ATP5F1A and ATP5F1B and ATP5F1C and ATP5F1D and ATP5F1E and ATP5PB and ATP5MC2 and ATP5ME and ATP5PF and ATP5PO and ATP5MF) or (ATP5PD and ATP5MG and ATP5MGL and DMAC2L and NSF and ATP5F1A and ATP5F1B and ATP5F1C and ATP5F1D and ATP5F1E and ATP5PB and ATP5MC2 and ATP5ME and ATP5PF and ATP5PO and ATP5MF) or (ATP5PD and ATP5MG and ATP5MGL and DMAC2L and NSF and ATP5F1A and ATP5F1B and ATP5F1C and ATP5F1D and ATP5F1E and ATP5PB and ATP5MC2 and ATP5ME and ATP5PF and ATP5PO and ATP5MF) or (ATP5PD and ATP5MG and ATP5MGL and DMAC2L and NSF and ATP5F1A and ATP5F1B and ATP5F1C and ATP5F1D and ATP5F1E and ATP5PB and ATP5MC2 and ATP5ME and ATP5PF and ATP5PO and ATP5MF) or (ATP5PD and ATP5MG and ATP5MGL and DMAC2L and NSF and ATP5F1A and ATP5F1B and ATP5F1C and ATP5F1D and ATP5F1E and ATP5PB and ATP5MC2 and ATP5ME and ATP5PF and ATP5PO and ATP5MF) or (ATP5PD and ATP5MG and ATP5MGL and DMAC2L and NSF and ATP5F1A and ATP5F1B and ATP5F1C and ATP5F1D and ATP5F1E and ATP5PB and ATP5MC2 and ATP5ME and ATP5PF and ATP5PO and ATP5MF) or (ATP5PD and ATP5MG and ATP5MGL and DMAC2L and NSF and ATP5F1A and ATP5F1B and ATP5F1C and ATP5F1D and ATP5F1E and ATP5PB and ATP5MC2 and ATP5ME and ATP5PF and ATP5PO and ATP5MF) or (ATP5PD and ATP5MG and ATP5MGL and DMAC2L and NSF and ATP5F1A and ATP5F1B and ATP5F1C and ATP5F1D and ATP5F1E and ATP5PB and ATP5MC2 and ATP5ME and ATP5PF and ATP5PO and ATP5MF) or (ATP5PD and ATP5MG and ATP5MGL and DMAC2L and NSF and ATP5F1A and ATP5F1B and ATP5F1C and ATP5F1D and ATP5F1E and ATP5PB and ATP5MC2 and ATP5ME and ATP5PF and ATP5PO and ATP5MF) or (ATP5PD and ATP5MG and ATP5MGL and DMAC2L and NSF and ATP5F1A and ATP5F1B and ATP5F1C and ATP5F1D and ATP5F1E and ATP5PB and ATP5MC3 and ATP5ME and ATP5PF and ATP5PO and ATP5MF) or (ATP5PD and ATP5MG and ATP5MGL and DMAC2L and NSF and ATP5F1A and ATP5F1B and ATP5F1C and ATP5F1D and ATP5F1E and ATP5PB and ATP5MC3 and ATP5ME and ATP5PF and ATP5PO and ATP5MF) or (ATP5PD and ATP5MG and ATP5MGL and DMAC2L and NSF and ATP5F1A and ATP5F1B and ATP5F1C and ATP5F1D and ATP5F1E and ATP5PB and ATP5MC3 and ATP5ME and ATP5PF and ATP5PO and ATP5MF) or (ATP5PD and ATP5MG and ATP5MGL and DMAC2L and NSF and ATP5F1A and ATP5F1B and ATP5F1C and ATP5F1D and ATP5F1E and ATP5PB and ATP5MC3 and ATP5ME and ATP5PF and ATP5PO and ATP5MF) or (ATP5PD and ATP5MG and ATP5MGL and DMAC2L and NSF and ATP5F1A and ATP5F1B and ATP5F1C and ATP5F1D and ATP5F1E and ATP5PB and ATP5MC3 and ATP5ME and ATP5PF and ATP5PO and ATP5MF) or (ATP5PD and ATP5MG and ATP5MGL and DMAC2L and NSF and ATP5F1A and ATP5F1B and ATP5F1C and ATP5F1D and ATP5F1E and ATP5PB and ATP5MC3 and ATP5ME and ATP5PF and ATP5PO and ATP5MF) or (ATP5PD and ATP5MG and ATP5MGL and DMAC2L and NSF and ATP5F1A and ATP5F1B and ATP5F1C and ATP5F1D and ATP5F1E and ATP5PB and ATP5MC3 and ATP5ME and ATP5PF and ATP5PO and ATP5MF) or (ATP5PD and ATP5MG and ATP5MGL and DMAC2L and NSF and ATP5F1A and ATP5F1B and ATP5F1C and ATP5F1D and ATP5F1E and ATP5PB and ATP5MC3 and ATP5ME and ATP5PF and ATP5PO and ATP5MF) or (ATP5PD and ATP5MG and ATP5MGL and DMAC2L and NSF and ATP5F1A and ATP5F1B and ATP5F1C and ATP5F1D and ATP5F1E and ATP5PB and ATP5MC3 and ATP5ME and ATP5PF and ATP5PO and ATP5MF) or (ATP5PD and ATP5MG and ATP5MGL and DMAC2L and NSF and ATP5F1A and ATP5F1B and ATP5F1C and ATP5F1D and ATP5F1E and ATP5PB and ATP5MC3 and ATP5ME and ATP5PF and ATP5PO and ATP5MF) or (ATP5PD and ATP5MG and ATP5MGL and DMAC2L and NSF and ATP5F1A and ATP5F1B and ATP5F1C and ATP5F1D and ATP5F1E and ATP5PB and ATP5MC3 and ATP5ME and ATP5PF and ATP5PO and ATP5MF) or (ATP5PD and ATP5MG and ATP5MGL and DMAC2L and NSF and ATP5F1A and ATP5F1B and ATP5F1C and ATP5F1D and ATP5F1E and ATP5PB and ATP5MC3 and ATP5ME and ATP5PF and ATP5PO and ATP5MF) or (ATP5PD and ATP5MG and ATP5MGL and DMAC2L and NSF and ATP5F1A and ATP5F1B and ATP5F1C and ATP5F1D and ATP5F1E and ATP5PB and ATP5MC3 and ATP5ME and ATP5PF and ATP5PO and ATP5MF) or (ATP5PD and ATP5MG and ATP5MGL and DMAC2L and NSF and ATP5F1A and ATP5F1B and ATP5F1C and ATP5F1D and ATP5F1E and ATP5PB and ATP5MC3 and ATP5ME and ATP5PF and ATP5PO and ATP5MF) or (ATP5PD and ATP5MG and ATP5MGL and DMAC2L and NSF and ATP5F1A and ATP5F1B and ATP5F1C and ATP5F1D and ATP5F1E and ATP5PB and ATP5MC3 and ATP5ME and ATP5PF and ATP5PO and ATP5MF) or (ATP5PD and ATP5MG and ATP5MGL and DMAC2L and NSF and ATP5F1A and ATP5F1B and ATP5F1C and ATP5F1D and ATP5F1E and ATP5PB and ATP5MC3 and ATP5ME and ATP5PF and ATP5PO and ATP5MF) or (ATP5PD and ATP5MG and ATP5MGL and DMAC2L and NSF and ATP5F1A and ATP5F1B and ATP5F1C and ATP5F1D and ATP5F1E and ATP5PB and ATP5MC3 and ATP5ME and ATP5PF and ATP5PO and ATP5MF) or (ATP5PD and ATP5MG and ATP5MGL and DMAC2L and NSF and ATP5F1A and ATP5F1B and ATP5F1C and ATP5F1D and ATP5F1E and ATP5PB and ATP5MC3 and ATP5ME and ATP5PF and ATP5PO and ATP5MF) or (ATP5PD and ATP5MG and ATP5MGL and DMAC2L and NSF and ATP5F1A and ATP5F1B and ATP5F1C and ATP5F1D and ATP5F1E and ATP5PB and ATP5MC3 and ATP5ME and ATP5PF and ATP5PO and ATP5MF) or (ATP5PD and ATP5MG and ATP5MGL and DMAC2L and NSF and ATP5F1A and ATP5F1B and ATP5F1C and ATP5F1D and ATP5F1E and ATP5PB and ATP5MC3 and ATP5ME and ATP5PF and ATP5PO and ATP5MF) or (ATP5PD and ATP5MG and ATP5MGL and DMAC2L and NSF and ATP5F1A and ATP5F1B and ATP5F1C and ATP5F1D and ATP5F1E and ATP5PB and ATP5MC3 and ATP5ME and ATP5PF and ATP5PO and ATP5MF) or (ATP5PD and ATP5MG and ATP5MGL and DMAC2L and NSF and ATP5F1A and ATP5F1B and ATP5F1C and ATP5F1D and ATP5F1E and ATP5PB and ATP5MC3 and ATP5ME and ATP5PF and ATP5PO and ATP5MF) or (ATP5PD and ATP5MG and ATP5MGL and DMAC2L and NSF and ATP5F1A and ATP5F1B and ATP5F1C and ATP5F1D and ATP5F1E and ATP5PB and ATP5MC3 and ATP5ME and ATP5PF and ATP5PO and ATP5MF) or (ATP5PD and ATP5MG and ATP5MGL and DMAC2L and NSF and ATP5F1A and ATP5F1B and ATP5F1C and ATP5F1D and ATP5F1E and ATP5PB and ATP5MC3 and ATP5ME and ATP5PF and ATP5PO and ATP5MF) or (ATP5PD and ATP5MG and ATP5MGL and DMAC2L and NSF and ATP5F1A and ATP5F1B and ATP5F1C and ATP5F1D and ATP5F1E and ATP5PB and ATP5MC3 and ATP5ME and ATP5PF and ATP5PO and ATP5MF) or (ATP5PD and ATP5MG and ATP5MGL

Subsystem: Oxidative Phosphorylation